SRR9220622.asm1 (Gibbons-Lab/2021_microbiome_course_data): Oxidative Phosphorylation
Organism: an organism or community that the file does not name
60 reactions and 120 genes.
The model file names no subsystems; reactions are grouped by the subsystem or pathway that their identifiers have in BiGG, VMH, KEGG or MetaCyc, so a group may be only a fragment of its pathway.

1. ATP synthase (four protons for one ATP) (periplasm) (ATPS4rpp), EC 3.6.3.14
   ADP [cytosol] + 4 H+ [periplasm] + Phosphate [cytosol] ⇌ ATP [cytosol] + H2O [cytosol] + 3 H+ [cytosol]
   Genes: (k141_424_10 and k141_424_11 and k141_424_12 and k141_424_13 and k141_424_14 and k141_424_15 and k141_424_16 and k141_424_9) or (k141_424_10 and k141_424_11 and k141_424_12 and k141_424_13 and k141_424_14 and k141_424_15 and k141_424_16 and k141_424_8 and k141_424_9)

2. Calcium transport via ABC system (CA2abc), EC 3.6.3.8
   ATP [cytosol] + Calcium [extracellular space] + H2O [cytosol] → ADP [cytosol] + Calcium [cytosol] + H+ [cytosol] + Phosphate [cytosol]
   Genes: k141_147_111

3. CYO1b
   2 Ferrocytochrome c C42H53FeN8O6S2 + 0.5 O2 → 2 Ferricytochrome c C42H52FeN8O6S2 + H2O  (cytosol)
   Genes: k141_69_61 and k141_69_62

4. Cytochrome oxidase bd (ubiquinol-8: 2 protons) (CYTBD)
   2 H+ [cytosol] + 0.5 O2 [cytosol] + Ubiquinol-8 [cytosol] → H2O [cytosol] + 2 H+ [extracellular space] + Ubiquinone-8 [cytosol]
   Genes: k141_247_29 or (k141_122_22 and k141_247_29) or (k141_209_21 and k141_247_29 and k141_69_60 and k141_69_61 and k141_69_62 and k141_69_63 and k141_69_64) or (k141_247_29 and k141_247_30 and k141_69_60 and k141_69_61 and k141_69_62 and k141_69_63 and k141_69_64)

5. Cytochrome oxidase bd (ubiquinol-8: 2 protons) (periplasm) (CYTBDpp)
   2 H+ [cytosol] + 0.5 O2 [cytosol] + Ubiquinol-8 [cytosol] → H2O [cytosol] + 2 H+ [periplasm] + Ubiquinone-8 [cytosol]
   Genes: (k141_209_20 and k141_209_21) or (k141_209_21 and k141_247_29) or (k141_247_29 and k141_247_30) or (k141_247_28 and k141_247_29 and k141_247_30)

6. Cytochrome oxidase bo3 (ubiquinol-8: 4 protons) (periplasm) (CYTBO3_4pp)
   4 H+ [cytosol] + 0.5 O2 [cytosol] + Ubiquinol-8 [cytosol] → H2O [cytosol] + 4 H+ [periplasm] + Ubiquinone-8 [cytosol]
   Genes: k141_69_60 and k141_69_61 and k141_69_62 and k141_69_63

7. Cytochrome c oxidase aa3  2 protons1 electron    periplasm (CYTCAA3pp)
   2 Ferrocytochrome c C42H53FeN8O6S2 [cytosol] + 2 H+ [cytosol] + 0.5 O2 [cytosol] → 2 Ferricytochrome c C42H52FeN8O6S2 [cytosol] + H2O [cytosol] + 2 H+ [periplasm]
   Genes: k141_69_61 and k141_69_62

8. Formate dehydrogenase (quinone-8) (periplasm) (FDH4pp)
   Formate [periplasm] + 2 H+ [cytosol] + Ubiquinone-8 [cytosol] → CO2 [periplasm] + H+ [periplasm] + Ubiquinol-8 [cytosol]
   Genes: (k141_343_22 and k141_343_23) or (k141_115_63 and k141_115_64 and k141_115_65) or (k141_115_63 and k141_343_22 and k141_343_23) or (k141_343_22 and k141_343_23 and k141_343_24)

9. Formate dehydrogenase (quinone-8) (periplasm) (FDH4pp_1), EC 1.2.2.1
   Formate [periplasm] + 2 H+ [cytosol] + Ubiquinone-8 [cytosol] → CO2 [cytosol] + H+ [periplasm] + Ubiquinol-8 [cytosol]
   Genes: (k141_115_63 and k141_115_64 and k141_115_65) or (k141_343_22 and k141_343_23 and k141_343_24)

10. Glycerol-3-phosphate dehydrogenase (ubiquinone-8) (G3PD5)
   Glycerol 3-phosphate + Ubiquinone-8 → Dihydroxyacetone phosphate + Ubiquinol-8  (cytosol)
   Genes: k141_460_85 or (k141_549_7 and k141_549_8) or (k141_549_7 and k141_549_8 and k141_549_9)

11. Glucose dehydrogenase (ubiquinone-8 as acceptor) (periplasm) (GLCDpp)
   D-Glucose [periplasm] + H2O [periplasm] + Ubiquinone-8 [cytosol] → D-Gluconate [periplasm] + H+ [periplasm] + Ubiquinol-8 [cytosol]
   Genes: k141_181_239 or k141_538_68

12. Hydrogenase (ubiquinone-8: 2 protons) (periplasm) (HYD1pp)
   Hydrogen [cytosol] + 2 H+ [cytosol] + Ubiquinone-8 [cytosol] → 2 H+ [periplasm] + Ubiquinol-8 [cytosol]
   Genes: (k141_209_26 and k141_209_27) or (k141_67_67 and k141_67_70) or (k141_209_25 and k141_209_26 and k141_209_27) or (k141_67_67 and k141_67_68 and k141_67_69 and k141_67_70) or (k141_137_24 and k141_264_4 and k141_264_5 and k141_264_7 and k141_264_8 and k141_264_9) or (k141_264_4 and k141_264_5 and k141_264_6 and k141_264_7 and k141_264_8 and k141_264_9)

13. D-lactate dehydrogenase (LDH_D2)
   D-Lactate + Ubiquinone-8 → Pyruvate + Ubiquinol-8  (cytosol)
   Genes: k141_226_6 or (k141_136_7 and k141_136_8 and k141_136_9)

14. Pyruvate oxidase (POX)
   H2O + Pyruvate + Ubiquinone-8 → Acetate + CO2 + Ubiquinol-8  (cytosol)
   Genes: k141_538_104

15. L-Lactate dehydrogenase (ubiquinone) (L_LACD2), EC 1.1.2.3
   L-Lactate + Ubiquinone-8 → Pyruvate + Ubiquinol-8  (cytosol)
   Genes: k141_172_73 or (k141_272_2 and k141_272_3 and k141_272_4)

16. NADH dehydrogenase (ubiquinone-8 & 3 protons) (periplasm) (NADH16pp), EC 1.6.5.3
   4 H+ [cytosol] + Nicotinamide adenine dinucleotide - reduced [cytosol] + Ubiquinone-8 [cytosol] → 3 H+ [periplasm] + Nicotinamide adenine dinucleotide [cytosol] + Ubiquinol-8 [cytosol]
   Genes: (k141_50_29 and k141_50_30 and k141_50_31 and k141_50_32 and k141_50_33 and k141_50_34 and k141_50_36 and k141_50_37 and k141_50_38 and k141_50_39 and k141_50_40) or (k141_50_28 and k141_50_29 and k141_50_30 and k141_50_31 and k141_50_32 and k141_50_33 and k141_50_34 and k141_50_35 and k141_50_36 and k141_50_37 and k141_50_38 and k141_50_39 and k141_50_40)

17. NADH dehydrogenase (ubiquinone-8 ) (NADH5)
   H+ + Nicotinamide adenine dinucleotide - reduced + Ubiquinone-8 → Nicotinamide adenine dinucleotide + Ubiquinol-8  (cytosol)
   Genes: k141_122_8 or k141_181_162 or k141_424_34 or k141_50_28 or k141_518_149 or k141_518_51 or (k141_343_100 and k141_50_28 and k141_50_29 and k141_50_30 and k141_50_31 and k141_50_32 and k141_50_33 and k141_50_34 and k141_50_35 and k141_50_36 and k141_50_37 and k141_50_38 and k141_50_39 and k141_50_40) or (k141_50_28 and k141_50_29 and k141_50_30 and k141_50_31 and k141_50_32 and k141_50_33 and k141_50_34 and k141_50_35 and k141_50_36 and k141_50_37 and k141_50_38 and k141_50_39 and k141_50_40 and k141_518_51)

18. NADPH Quinone Reductase (Ubiquinone-8) (NADPHQR2)
   H+ + Nicotinamide adenine dinucleotide phosphate - reduced + Ubiquinone-8 → Nicotinamide adenine dinucleotide phosphate + Ubiquinol-8  (cytosol)
   Genes: k141_122_8 or k141_290_27 or k141_67_38

19. NAD transhydrogenase (NADTRHD), EC 1.6.1.1, 1.6.1.2, 1.6.1.3
   Nicotinamide adenine dinucleotide + Nicotinamide adenine dinucleotide phosphate - reduced → Nicotinamide adenine dinucleotide - reduced + Nicotinamide adenine dinucleotide phosphate  (cytosol)
   Genes: k141_330_17 or k141_343_100 or (k141_330_17 and k141_330_18)

20. Nitrate reductase (Ubiquinol-8) (NO3R1)
   2 H+ [cytosol] + Nitrate [cytosol] + Ubiquinol-8 [cytosol] → H2O [cytosol] + 2 H+ [extracellular space] + Nitrite [cytosol] + Ubiquinone-8 [cytosol]
   Genes: k141_362_43 or (k141_115_53 and k141_115_55 and k141_115_56)

21. Nitrite Reductase (NADH) (NTRIR2x), EC 1.7.1.15, 1.7.1.4
   5 H+ + 3 Nicotinamide adenine dinucleotide - reduced + Nitrite → 2 H2O + 3 Nicotinamide adenine dinucleotide + Ammonium  (cytosol)
   Genes: k141_460_29 or (k141_460_29 and k141_460_30)

22. Nitrate reductase (Ubiquinol-8) (periplasm) (NO3R1pp)
   2 H+ [cytosol] + Nitrate [cytosol] + Ubiquinol-8 [cytosol] → H2O [cytosol] + 2 H+ [periplasm] + Nitrite [cytosol] + Ubiquinone-8 [cytosol]
   Genes: (k141_115_53 and k141_115_54 and k141_115_55 and k141_115_56) or (k141_362_43 and k141_362_44 and k141_362_45 and k141_362_46)

23. Polyphosphate kinase (PPK)
   ATP + Phosphate → ADP + Diphosphate  (cytosol)
   Genes: k141_137_9

24. Polyphosphate kinase (PPK2)
   ATP + Diphosphate → ADP + Inorganic triphosphate  (cytosol)
   Genes: k141_137_9

25. Quinol monooxygenase (Ubiquinol-8) (QMO2)
   2 O2 + Ubiquinol-8 → 2 H+ + 2 Superoxide anion + Ubiquinone-8  (cytosol)
   Genes: k141_67_37

26. Succinate dehyrdogenase (SUCD4)
   Flavin adenine dinucleotide reduced + Ubiquinone-8 → Flavin adenine dinucleotide oxidized + Ubiquinol-8  (cytosol)
   Genes: k141_181_158 or (k141_247_55 and k141_247_56 and k141_247_57 and k141_247_58)

27. Succinate dehydrogenase (irreversible) (SUCDi)
   Ubiquinone-8 + Succinate → Fumarate + Ubiquinol-8  (cytosol)
   Genes: (k141_247_55 and k141_247_56) or (k141_247_55 and k141_247_56 and k141_247_58) or (k141_247_55 and k141_247_56 and k141_247_57 and k141_247_58)

28. Tetrathionate Dehydrogenase ubiquinone 8  periplasm (TETDHpp3)
   Ubiquinol-8 [cytosol] + Tetrathionate [periplasm] → 2 H+ [periplasm] + Ubiquinone-8 [cytosol] + 2 Thiosulfate [periplasm]
   Genes: k141_330_34 and k141_449_52

29. Thiosulfate Dehydrogenase menaquinone 8  periplasm (TSULDHpp1)
   2 H+ [periplasm] + Menaquinol 8 [cytosol] + Thiosulfate [periplasm] → Hydrogen sulfide [periplasm] + 2 H+ [cytosol] + Menaquinone 8 [cytosol] + Sulfite [periplasm]
   Genes: k141_122_15 and k141_411_43 and k141_411_44

30. Formate Dehydrogenase (menaquinone-8) (periplasm) (FDH5pp)
   Formate [periplasm] + 2 H+ [cytosol] + Menaquinone 8 [cytosol] → CO2 [periplasm] + H+ [periplasm] + Menaquinol 8 [cytosol]
   Genes: (k141_343_22 and k141_343_23) or (k141_115_63 and k141_115_64 and k141_115_65) or (k141_115_63 and k141_343_22 and k141_343_23) or (k141_343_22 and k141_343_23 and k141_343_24)

31. Cytochrome oxidase bd (menaquinol-8: 2 protons) (periplasm) (CYTBD2pp)
   2 H+ [cytosol] + Menaquinol 8 [cytosol] + 0.5 O2 [cytosol] → H2O [cytosol] + 2 H+ [periplasm] + Menaquinone 8 [cytosol]
   Genes: (k141_209_20 and k141_209_21) or (k141_247_29 and k141_247_30) or (k141_122_22 and k141_122_23 and k141_247_29 and k141_247_30)

32. Formate Dehydrogenase (menaquinone-8) (periplasm) (FDH5pp_1), EC 1.2.2.1
   Formate [periplasm] + 2 H+ [cytosol] + Menaquinone 8 [cytosol] → CO2 [cytosol] + H+ [periplasm] + Menaquinol 8 [cytosol]
   Genes: (k141_115_63 and k141_115_64 and k141_115_65) or (k141_343_22 and k141_343_23 and k141_343_24)

33. Dimethyl sulfoxide reductase (Menaquinol 8) (periplasm) (DMSOR1pp)
   Dimethyl sulfoxide [periplasm] + Menaquinol 8 [cytosol] → Dimethyl sulfide [periplasm] + H2O [periplasm] + Menaquinone 8 [cytosol]
   Genes: k141_330_31 or k141_411_248 or (k141_122_14 and k141_122_15) or (k141_411_248 and k141_411_249) or (k141_122_13 and k141_122_14 and k141_122_15) or (k141_122_14 and k141_330_30 and k141_330_32)

34. Glycerol-3-phosphate dehydrogenase (menaquinone-8) (G3PD6)
   Glycerol 3-phosphate + Menaquinone 8 → Dihydroxyacetone phosphate + Menaquinol 8  (cytosol)
   Genes: k141_460_85 or (k141_549_7 and k141_549_8) or (k141_549_7 and k141_549_8 and k141_549_9)

35. Nitrate reductase (Menaquinol-8) (NO3R2)
   2 H+ [cytosol] + Menaquinol 8 [cytosol] + Nitrate [cytosol] → H2O [cytosol] + 2 H+ [extracellular space] + Menaquinone 8 [cytosol] + Nitrite [cytosol]
   Genes: k141_115_53 and k141_115_55 and k141_115_56 and k141_362_43

36. Hydrogenase (menaquinone8: 2 protons) (periplasm) (HYD2pp)
   Hydrogen [cytosol] + 2 H+ [cytosol] + Menaquinone 8 [cytosol] → 2 H+ [periplasm] + Menaquinol 8 [cytosol]
   Genes: (k141_209_26 and k141_209_27) or (k141_67_67 and k141_67_70) or (k141_209_25 and k141_209_26 and k141_209_27) or (k141_67_67 and k141_67_68 and k141_67_69 and k141_67_70)

37. Nitrate reductase (Menaquinol-8) (periplasm) (NO3R2pp)
   2 H+ [cytosol] + Menaquinol 8 [cytosol] + Nitrate [cytosol] → H2O [cytosol] + 2 H+ [periplasm] + Menaquinone 8 [cytosol] + Nitrite [cytosol]
   Genes: (k141_362_43 and k141_362_44) or (k141_362_43 and k141_362_44 and k141_362_46) or (k141_115_53 and k141_115_54 and k141_115_55 and k141_115_56) or (k141_362_43 and k141_362_44 and k141_362_45 and k141_362_46)

38. L-Lactate dehydrogenase (menaquinone) (L_LACD3), EC 1.1.2.3
   L-Lactate + Menaquinone 8 → Menaquinol 8 + Pyruvate  (cytosol)
   Genes: k141_172_73 or (k141_272_2 and k141_272_3 and k141_272_4)

39. Quinol monooxygenase (menaquinol 8) (QMO3)
   Menaquinol 8 + 2 O2 → 2 H+ + Menaquinone 8 + 2 Superoxide anion  (cytosol)
   Genes: k141_67_37

40. NADH dehydrogenase (menaquinone-8 & 0 protons) (NADH10)
   H+ + Menaquinone 8 + Nicotinamide adenine dinucleotide - reduced → Menaquinol 8 + Nicotinamide adenine dinucleotide  (cytosol)
   Genes: k141_181_162 or k141_424_34 or k141_518_149 or k141_518_51 or (k141_264_4 and k141_50_28 and k141_50_29 and k141_50_30 and k141_50_31 and k141_50_32 and k141_50_35 and k141_50_36 and k141_50_38 and k141_50_39) or (k141_343_100 and k141_50_28 and k141_50_29 and k141_50_30 and k141_50_31 and k141_50_32 and k141_50_33 and k141_50_34 and k141_50_35 and k141_50_36 and k141_50_37 and k141_50_38 and k141_50_39 and k141_50_40) or (k141_50_28 and k141_50_29 and k141_50_30 and k141_50_31 and k141_50_32 and k141_50_33 and k141_50_34 and k141_50_35 and k141_50_36 and k141_50_37 and k141_50_38 and k141_50_39 and k141_50_40 and k141_518_51)

41. Tetrathionate Dehydrogenase menaquinone 8  periplasm (TETDHpp1)
   Menaquinol 8 [cytosol] + Tetrathionate [periplasm] → 2 H+ [periplasm] + Menaquinone 8 [cytosol] + 2 Thiosulfate [periplasm]
   Genes: k141_330_34 and k141_449_52

42. NADH dehydrogenase (menaquinone-8 & 3 protons) (periplasm) (NADH17pp), EC 1.6.5.3
   4 H+ [cytosol] + Menaquinone 8 [cytosol] + Nicotinamide adenine dinucleotide - reduced [cytosol] → 3 H+ [periplasm] + Menaquinol 8 [cytosol] + Nicotinamide adenine dinucleotide [cytosol]
   Genes: (k141_50_29 and k141_50_30 and k141_50_31 and k141_50_32 and k141_50_33 and k141_50_34 and k141_50_36 and k141_50_37 and k141_50_38 and k141_50_39 and k141_50_40) or (k141_50_28 and k141_50_29 and k141_50_30 and k141_50_31 and k141_50_32 and k141_50_33 and k141_50_34 and k141_50_35 and k141_50_36 and k141_50_37 and k141_50_38 and k141_50_39 and k141_50_40)

43. Trimethylamine N-oxide reductase (menaquinol 8) (periplasm) (TMAOR1pp)
   H+ [periplasm] + Menaquinol 8 [cytosol] + Trimethylamine N-oxide [periplasm] → H2O [periplasm] + Menaquinone 8 [cytosol] + Trimethylamine [periplasm]
   Genes: k141_411_248 or (k141_411_248 and k141_411_249) or (k141_518_156 and k141_518_157)

44. NADPH Quinone Reductase (Menaquinone-8) (NADPHQR3)
   H+ + Menaquinone 8 + Nicotinamide adenine dinucleotide phosphate - reduced → Menaquinol 8 + Nicotinamide adenine dinucleotide phosphate  (cytosol)
   Genes: k141_518_149 or k141_67_38 or (k141_137_45 and k141_50_35)

45. Thiosulfate Dehydrogenase Demethylmenaquinol 8  periplasm (TSULDHpp2)
   2-Demethylmenaquinol 8 [cytosol] + 2 H+ [periplasm] + Thiosulfate [periplasm] → 2-Demethylmenaquinone 8 [cytosol] + Hydrogen sulfide [periplasm] + 2 H+ [cytosol] + Sulfite [periplasm]
   Genes: k141_122_15 and k141_411_43 and k141_411_44

46. Glycerol-3-phosphate dehydrogenase (demethylmenaquinone-8) (G3PD7), EC 1.1.99.5
   2-Demethylmenaquinone 8 + Glycerol 3-phosphate → 2-Demethylmenaquinol 8 + Dihydroxyacetone phosphate  (cytosol)
   Genes: (k141_549_7 and k141_549_8) or (k141_549_7 and k141_549_8 and k141_549_9)

47. Dimethyl sulfoxide reductase (Demethylmenaquinol 8) (periplasm) (DMSOR2pp)
   2-Demethylmenaquinol 8 [cytosol] + Dimethyl sulfoxide [periplasm] → 2-Demethylmenaquinone 8 [cytosol] + Dimethyl sulfide [periplasm] + H2O [periplasm]
   Genes: k141_330_31 or k141_411_248 or (k141_122_14 and k141_122_15) or (k141_411_248 and k141_411_249) or (k141_122_13 and k141_122_14 and k141_122_15)

48. Hydrogenase (Demethylmenaquinone-8: 2 protons) (periplasm) (HYD3pp), EC 1.18.99.1
   2-Demethylmenaquinone 8 [cytosol] + Hydrogen [cytosol] + 2 H+ [cytosol] → 2-Demethylmenaquinol 8 [cytosol] + 2 H+ [periplasm]
   Genes: (k141_209_26 and k141_209_27) or (k141_67_67 and k141_67_70) or (k141_209_25 and k141_209_26 and k141_209_27) or (k141_67_67 and k141_67_68 and k141_67_69 and k141_67_70)

49. Tetrathionate Dehydrogenase Demethylmenaquinol 8 periplasm (TETDHpp2)
   2-Demethylmenaquinol 8 [cytosol] + Tetrathionate [periplasm] → 2-Demethylmenaquinone 8 [cytosol] + 2 H+ [periplasm] + 2 Thiosulfate [periplasm]
   Genes: k141_330_34 and k141_449_52

50. NADH dehydrogenase (demethylmenaquinone-8 & 3 protons) (periplasm) (NADH18pp), EC 1.6.5.3
   2-Demethylmenaquinone 8 [cytosol] + 4 H+ [cytosol] + Nicotinamide adenine dinucleotide - reduced [cytosol] → 2-Demethylmenaquinol 8 [cytosol] + 3 H+ [periplasm] + Nicotinamide adenine dinucleotide [cytosol]
   Genes: (k141_50_29 and k141_50_30 and k141_50_31 and k141_50_32 and k141_50_33 and k141_50_34 and k141_50_36 and k141_50_37 and k141_50_38 and k141_50_39 and k141_50_40) or (k141_50_28 and k141_50_29 and k141_50_30 and k141_50_31 and k141_50_32 and k141_50_33 and k141_50_34 and k141_50_35 and k141_50_36 and k141_50_37 and k141_50_38 and k141_50_39 and k141_50_40)

51. Trimethylamine N-oxide reductase (demethylmenaquinol 8) (periplasm) (TMAOR2pp)
   2-Demethylmenaquinol 8 [cytosol] + H+ [periplasm] + Trimethylamine N-oxide [periplasm] → 2-Demethylmenaquinone 8 [cytosol] + H2O [periplasm] + Trimethylamine [periplasm]
   Genes: k141_411_248 or (k141_411_248 and k141_411_249) or (k141_518_156 and k141_518_157)

52. NADH dehydrogenase (demethylmenaquinone-8 & 0 protons) (NADH9)
   2-Demethylmenaquinone 8 + H+ + Nicotinamide adenine dinucleotide - reduced → 2-Demethylmenaquinol 8 + Nicotinamide adenine dinucleotide  (cytosol)
   Genes: k141_181_162 or k141_424_34 or k141_518_149 or k141_518_51 or (k141_264_4 and k141_50_28 and k141_50_29 and k141_50_30 and k141_50_31 and k141_50_32 and k141_50_35 and k141_50_36 and k141_50_38 and k141_50_39) or (k141_343_100 and k141_50_28 and k141_50_29 and k141_50_30 and k141_50_31 and k141_50_32 and k141_50_33 and k141_50_34 and k141_50_35 and k141_50_36 and k141_50_37 and k141_50_38 and k141_50_39 and k141_50_40) or (k141_50_28 and k141_50_29 and k141_50_30 and k141_50_31 and k141_50_32 and k141_50_33 and k141_50_34 and k141_50_35 and k141_50_36 and k141_50_37 and k141_50_38 and k141_50_39 and k141_50_40 and k141_518_51)

53. NADPH Quinone Reductase (2-Demethylmenaquinone-8) (NADPHQR4)
   2-Demethylmenaquinone 8 + H+ + Nicotinamide adenine dinucleotide phosphate - reduced → 2-Demethylmenaquinol 8 + Nicotinamide adenine dinucleotide phosphate  (cytosol)
   Genes: k141_67_38

54. Thiosulfate Dehydrogenase ubiquinone 8  periplasm (TSULDHpp3)
   2 H+ [periplasm] + Ubiquinol-8 [cytosol] + Thiosulfate [periplasm] → Hydrogen sulfide [periplasm] + 2 H+ [cytosol] + Ubiquinone-8 [cytosol] + Sulfite [periplasm]
   Genes: k141_122_15 and k141_411_43 and k141_411_44

55. NAD(P) transhydrogenase (THD2), EC 1.6.1.1
   2 H+ [extracellular space] + Nicotinamide adenine dinucleotide - reduced [cytosol] + Nicotinamide adenine dinucleotide phosphate [cytosol] → 2 H+ [cytosol] + Nicotinamide adenine dinucleotide [cytosol] + Nicotinamide adenine dinucleotide phosphate - reduced [cytosol]
   Genes: k141_343_100

56. NAD(P) transhydrogenase (periplasm) (THD2pp), EC 1.6.1.1
   2 H+ [periplasm] + Nicotinamide adenine dinucleotide - reduced [cytosol] + Nicotinamide adenine dinucleotide phosphate [cytosol] → 2 H+ [cytosol] + Nicotinamide adenine dinucleotide [cytosol] + Nicotinamide adenine dinucleotide phosphate - reduced [cytosol]
   Genes: k141_343_100 or (k141_330_17 and k141_330_18)

57. Thioredoxin reductase (NADPH) (TRDR), EC 1.6.4.5, 1.8.1.9
   H+ + Nicotinamide adenine dinucleotide phosphate - reduced + Oxidized thioredoxin → Nicotinamide adenine dinucleotide phosphate + Reduced thioredoxin  (cytosol)
   Genes: k141_122_21 or k141_139_53 or k141_166_9 or k141_247_152 or k141_450_11 or k141_89_6 or (k141_122_21 and k141_139_53) or (k141_122_21 and k141_89_6) or (k141_139_53 and k141_450_11)

58. Trithionate Reductase (TTONR2pp)
   Ubiquinol-8 [cytosol] + Trithionate [extracellular space] → 4 H+ [cytosol] + Ubiquinone-8 [cytosol] + Sulfite [extracellular space] + Thiosulfate [extracellular space]
   Genes: k141_330_34 and k141_449_52

59. Crotonobetainyl-CoA: carnitine CoA transferase (CRNCBCT), EC 2.8.3.21
   L-Carnitine + Crotonobetainyl-CoA ⇌ L-Carnitinyl-CoA + Crotonobetaine  (cytosol)
   Genes: k141_181_154

60. Carnityl-CoA dehydratse (CRNCDH), EC 4.2.1.149
   L-Carnitinyl-CoA ⇌ Crotonobetainyl-CoA + H2O  (cytosol)
   Genes: k141_181_152